Streptomycin biosynthesis in Actinomyces urogenitalis
Subsystem of 103621.21 (emmamglass/ProbioticsAndWomensHealth), a genome-scale metabolic model of Actinomyces urogenitalis. It holds 6 reactions and 22 genes.
The model file names no subsystems; reactions are grouped by the subsystem or pathway that their identifiers have in BiGG, VMH, KEGG or MetaCyc, so a group may be only a fragment of its pathway.
Gene identifiers with a prefix, such as mic:Mic7113_5046, appear to be sequence matches in KEGG and can belong to other species.

reaction | equation | compartment | EC | gene rule | PMID
Hexokinase | D-Glucose + ATP <-> D-glucose-6-phosphate + ADP + H+ | cytosol | 2.7.1.1, 2.7.1.2 | mic:Mic7113_5046 or art:Arth_0580 or myl:C3E77_01360 or acq:AM609_00165 or jte:ASJ30_06650 or chy:CHY_0270 or salj:SMD11_0655 or tjr:TherJR_2721 or ard:AXF14_00150 | -
Myo-Inositol-1(Or 4)-Monophosphatase | Inositol 3-phosphate + H2O -> Phosphate + L-Inositol | cytosol | 3.1.3.25 | ard:AXF14_04395 | -
myo-Inositol:NAD+ 2-oxidoreductase | NAD + L-Inositol <-> 2-Inosose + NADH + H+ | cytosol | 1.1.1.18 | pjd:Pjdr2_0741 or actz:CWT12_10060 or acac:EYQ97_12205 or brx:BH708_13560 or now:GBF35_27045 or clo:HMPREF0868_0020 or actz:CWT12_10015 | -
Dttp:Alpha-D-Glucose-1-Phosphate Thymidylyltransferase | TTP + Glucose-1-phosphate <-> dTDPglucose + PPi | cytosol | 2.7.7.24 | actz:CWT12_09225 or xyl:ET495_09035 or avc:NCTC10951_01628 | -
Dtdp-Glucose 4,6-Dehydratase | dTDPglucose -> dTDP-4-oxo-6-deoxy-D-glucose + H2O | cytosol | 4.2.1.46 | ard:AXF14_01650 | -
Dtdp-4-Dehydrorhamnose Reductase | dTDP-4-oxo-L-rhamnose + NADPH + H+ <-> dTDP-rhamnose + NADP | cytosol | 1.1.1.133 | aos:AXE84_07825 | -

Genes: mic:Mic7113_5046, art:Arth_0580, myl:C3E77_01360, acq:AM609_00165, jte:ASJ30_06650, chy:CHY_0270, salj:SMD11_0655, tjr:TherJR_2721, ard:AXF14_00150, ard:AXF14_04395, actz:CWT12_09225, xyl:ET495_09035, avc:NCTC10951_01628, aos:AXE84_07825, pjd:Pjdr2_0741, actz:CWT12_10060, acac:EYQ97_12205, brx:BH708_13560, now:GBF35_27045, clo:HMPREF0868_0020, actz:CWT12_10015, ard:AXF14_01650